ecModel_batch (SysBioChalmers/EnzymeConstrained_humanModels): Fatty acid oxidation (part 3 of 7)
Organism: Homo sapiens
975 reactions and 58 genes.

reaction | equation | compartment | EC | gene rule | PMID
r0310No3: Palmitoyl Coenzyme A:Oxygen 2-Oxidoreductase (No3) | 1.4468e-05 prot_P11310 [extracellular] + pmet_r0310 [mitochondria] → (2E)-hexadecenoyl-CoA [mitochondria] + ubiquinol [mitochondria] | several | - | ACADM | -
r0310No4: Palmitoyl Coenzyme A:Oxygen 2-Oxidoreductase (No4) | 3.5613e-06 prot_Q15067 [extracellular] + pmet_r0310 [mitochondria] → (2E)-hexadecenoyl-CoA [mitochondria] + ubiquinol [mitochondria] | several | - | ACOX1 | -
FAOXC16C14mNo1: Fatty Acid Beta Oxidation (C16->C14), Mitochondrial (No1) | CoA [mitochondria] + FAD [mitochondria] + H2O [mitochondria] + NAD+ [mitochondria] + palmitoyl-CoA [mitochondria] + 1.8769e-05 prot_P49748 [extracellular] + 1.8769e-05 prot_P40939 [extracellular] + 1.8769e-05 prot_P55084 [extracellular] → acetyl-CoA [mitochondria] + FADH2 [mitochondria] + H+ [mitochondria] + myristoyl-CoA [mitochondria] + NADH [mitochondria] | several | - | ACADVL and HADHA and HADHB | -
arm_FAOXC140: Beta Oxidation of Long Chain Fatty Acid (arm) | 6 CoA + 6 FAD + 6 H2O + myristoyl-CoA + 6 NAD+ → pmet_FAOXC140 | mitochondria | - | ACADM or ACADS | -
FAOXC140No1: Beta Oxidation of Long Chain Fatty Acid (No1) | 1.4468e-05 prot_P11310 [extracellular] + pmet_FAOXC140 [mitochondria] → 7 acetyl-CoA [mitochondria] + 6 FADH2 [mitochondria] + 6 H+ [mitochondria] + 6 NADH [mitochondria] | several | - | ACADM | -
FAOXC140No2: Beta Oxidation of Long Chain Fatty Acid (No2) | 6.825e-06 prot_P16219 [extracellular] + pmet_FAOXC140 [mitochondria] → 7 acetyl-CoA [mitochondria] + 6 FADH2 [mitochondria] + 6 H+ [mitochondria] + 6 NADH [mitochondria] | several | - | ACADS | -
arm_r0652: Trans-Tetradec-2-Enoyl Coenzyme A Reductase (arm) | myristoyl-CoA + NADP+ → pmet_r0652 | mitochondria | - | PECR or MECR | -
r0652No1: Trans-Tetradec-2-Enoyl Coenzyme A Reductase (No1) | 8.7627e-05 prot_Q9BY49 [extracellular] + pmet_r0652 [mitochondria] → (2E)-tetradecenoyl-CoA [mitochondria] + H+ [mitochondria] + NADPH [mitochondria] | several | - | PECR | -
arm_r0652_REV: Trans-Tetradec-2-Enoyl Coenzyme A Reductase (reversible) (arm) | (2E)-tetradecenoyl-CoA + H+ + NADPH → pmet_r0652_REV | mitochondria | - | PECR or MECR | -
r0652_REVNo1: Trans-Tetradec-2-Enoyl Coenzyme A Reductase (reversible) (No1) | 8.7627e-05 prot_Q9BY49 [extracellular] + pmet_r0652_REV [mitochondria] → myristoyl-CoA [mitochondria] + NADP+ [mitochondria] | several | - | PECR | -
arm_r1449: Acyl-CoA Oxidase (arm) | myristoyl-CoA + ubiquinone → pmet_r1449 | mitochondria | - | ACOX3 or ACOX1 | -
r1449No1: Acyl-CoA Oxidase (No1) | 12.8601 prot_O15254 [extracellular] + pmet_r1449 [mitochondria] → (2E)-tetradecenoyl-CoA [mitochondria] + ubiquinol [mitochondria] | several | - | ACOX3 | -
r1449No2: Acyl-CoA Oxidase (No2) | 12.8601 prot_Q15067 [extracellular] + pmet_r1449 [mitochondria] → (2E)-tetradecenoyl-CoA [mitochondria] + ubiquinol [mitochondria] | several | - | ACOX1 | -
FAOXC14C12mNo1: Fatty Acid Beta Oxidation (C14->C12), Mitochondrial (No1) | CoA [mitochondria] + FAD [mitochondria] + H2O [mitochondria] + myristoyl-CoA [mitochondria] + NAD+ [mitochondria] + 6.825e-06 prot_P49748 [extracellular] + 6.825e-06 prot_P40939 [extracellular] + 6.825e-06 prot_P55084 [extracellular] → acetyl-CoA [mitochondria] + FADH2 [mitochondria] + H+ [mitochondria] + lauroyl-CoA [mitochondria] + NADH [mitochondria] | several | - | ACADVL and HADHA and HADHB | -
arm_r0638: Trans-Dodec-2-Enoyl Coenzyme A Reductase (arm) | lauroyl-CoA + NADP+ → pmet_r0638 | mitochondria | - | PECR or MECR | -
r0638No1: Trans-Dodec-2-Enoyl Coenzyme A Reductase (No1) | 8.7627e-05 prot_Q9BY49 [extracellular] + pmet_r0638 [mitochondria] → (2E)-dodecenoyl-CoA [mitochondria] + H+ [mitochondria] + NADPH [mitochondria] | several | - | PECR | -
arm_r0638_REV: Trans-Dodec-2-Enoyl Coenzyme A Reductase (reversible) (arm) | (2E)-dodecenoyl-CoA + H+ + NADPH → pmet_r0638_REV | mitochondria | - | PECR or MECR | -
r0638_REVNo1: Trans-Dodec-2-Enoyl Coenzyme A Reductase (reversible) (No1) | 8.7627e-05 prot_Q9BY49 [extracellular] + pmet_r0638_REV [mitochondria] → lauroyl-CoA [mitochondria] + NADP+ [mitochondria] | several | - | PECR | -
arm_r1447: Acyl-CoA Oxidase (arm) | lauroyl-CoA + ubiquinone → pmet_r1447 | mitochondria | - | ACOX3 or ACOX1 | -
r1447No1: Acyl-CoA Oxidase (No1) | 12.8601 prot_O15254 [extracellular] + pmet_r1447 [mitochondria] → (2E)-dodecenoyl-CoA [mitochondria] + ubiquinol [mitochondria] | several | - | ACOX3 | -
r1447No2: Acyl-CoA Oxidase (No2) | 12.8601 prot_Q15067 [extracellular] + pmet_r1447 [mitochondria] → (2E)-dodecenoyl-CoA [mitochondria] + ubiquinol [mitochondria] | several | - | ACOX1 | -
FAOXC12C10mNo1: Fatty Acid Beta Oxidation (C12->C10), Mitochondrial (No1) | CoA [mitochondria] + FAD [mitochondria] + H2O [mitochondria] + lauroyl-CoA [mitochondria] + NAD+ [mitochondria] + 1.5288e-07 prot_P11310 [extracellular] + 1.5288e-07 prot_P30084 [extracellular] + 1.5288e-07 prot_Q16836 [extracellular] + 1.5288e-07 prot_P42765 [extracellular] → acetyl-CoA [mitochondria] + decanoyl-CoA [mitochondria] + FADH2 [mitochondria] + H+ [mitochondria] + NADH [mitochondria] | several | - | ACADM and ECHS1 and HADH and ACAA2 | -
arm_r0735: Trans-Dec-2-Enoyl Coenzyme A Reductase (arm) | decanoyl-CoA + NADP+ → pmet_r0735 | mitochondria | - | PECR or MECR | -
r0735No1: Trans-Dec-2-Enoyl Coenzyme A Reductase (No1) | 8.7627e-05 prot_Q9BY49 [extracellular] + pmet_r0735 [mitochondria] → (2E)-decenoyl-CoA [mitochondria] + H+ [mitochondria] + NADPH [mitochondria] | several | - | PECR | -
FAOXC101C8mNo1: Fatty Acid Beta Oxidation (C10:1->C8), Mitochondrial (No1) | (2E)-decenoyl-CoA [mitochondria] + CoA [mitochondria] + H2O [mitochondria] + NAD+ [mitochondria] + 1.5288e-07 prot_P30084 [extracellular] + 1.5288e-07 prot_Q16836 [extracellular] + 1.5288e-07 prot_P42765 [extracellular] → acetyl-CoA [mitochondria] + H+ [mitochondria] + NADH [mitochondria] + octanoyl-CoA [mitochondria] | several | - | ECHS1 and HADH and ACAA2 | -
arm_r0735_REV: Trans-Dec-2-Enoyl Coenzyme A Reductase (reversible) (arm) | (2E)-decenoyl-CoA + H+ + NADPH → pmet_r0735_REV | mitochondria | - | PECR or MECR | -
r0735_REVNo1: Trans-Dec-2-Enoyl Coenzyme A Reductase (reversible) (No1) | 8.7627e-05 prot_Q9BY49 [extracellular] + pmet_r0735_REV [mitochondria] → decanoyl-CoA [mitochondria] + NADP+ [mitochondria] | several | - | PECR | -
arm_r1451: Acyl-CoA Oxidase (arm) | decanoyl-CoA + ubiquinone → pmet_r1451 | mitochondria | - | ACOX3 or ACOX1 | -
r1451No1: Acyl-CoA Oxidase (No1) | 0.00018155 prot_O15254 [extracellular] + pmet_r1451 [mitochondria] → (2E)-decenoyl-CoA [mitochondria] + ubiquinol [mitochondria] | several | - | ACOX3 | -
r1451No2: Acyl-CoA Oxidase (No2) | 0.00018155 prot_Q15067 [extracellular] + pmet_r1451 [mitochondria] → (2E)-decenoyl-CoA [mitochondria] + ubiquinol [mitochondria] | several | - | ACOX1 | -
FAOXC10C10OHmNo1: Fatty Acid Beta Oxidation (C10->Ohc10), Mitochondrial (No1) | decanoyl-CoA [mitochondria] + FAD [mitochondria] + H2O [mitochondria] + 2.3742e-05 prot_P11310 [extracellular] + 2.3742e-05 prot_P30084 [extracellular] → (S)-hydroxydecanoyl-CoA [mitochondria] + FADH2 [mitochondria] | several | - | ACADM and ECHS1 | -
FAOXC10C8mNo1: Fatty Acid Beta Oxidation (C10->C8), Mitochondrial (No1) | CoA [mitochondria] + decanoyl-CoA [mitochondria] + FAD [mitochondria] + H2O [mitochondria] + NAD+ [mitochondria] + 1.5288e-07 prot_P11310 [extracellular] + 1.5288e-07 prot_P30084 [extracellular] + 1.5288e-07 prot_Q16836 [extracellular] + 1.5288e-07 prot_P42765 [extracellular] → acetyl-CoA [mitochondria] + FADH2 [mitochondria] + H+ [mitochondria] + NADH [mitochondria] + octanoyl-CoA [mitochondria] | several | - | ACADM and ECHS1 and HADH and ACAA2 | -
r0735_REVNo2: Trans-Dec-2-Enoyl Coenzyme A Reductase (reversible) (No2) | 0.0016244 prot_Q9BV79 [extracellular] + pmet_r0735_REV [mitochondria] → decanoyl-CoA [mitochondria] + NADP+ [mitochondria] | several | - | MECR | -
r0735No2: Trans-Dec-2-Enoyl Coenzyme A Reductase (No2) | 2.9301e-06 prot_Q9BV79 [extracellular] + pmet_r0735 [mitochondria] → (2E)-decenoyl-CoA [mitochondria] + H+ [mitochondria] + NADPH [mitochondria] | several | - | MECR | -
FAOXC12C12OHmNo1: Fatty Acid Beta Oxidation (C12->Ohc12), Mitochondrial (No1) | FAD [mitochondria] + H2O [mitochondria] + lauroyl-CoA [mitochondria] + 1.4468e-05 prot_P11310 [extracellular] + 1.4468e-05 prot_P30084 [extracellular] → (S)-3-hydroxydodecanoyl-CoA [mitochondria] + FADH2 [mitochondria] | several | - | ACADM and ECHS1 | -
r0638_REVNo2: Trans-Dodec-2-Enoyl Coenzyme A Reductase (reversible) (No2) | 0.0016244 prot_Q9BV79 [extracellular] + pmet_r0638_REV [mitochondria] → lauroyl-CoA [mitochondria] + NADP+ [mitochondria] | several | - | MECR | -
r0638No2: Trans-Dodec-2-Enoyl Coenzyme A Reductase (No2) | 2.9301e-06 prot_Q9BV79 [extracellular] + pmet_r0638 [mitochondria] → (2E)-dodecenoyl-CoA [mitochondria] + H+ [mitochondria] + NADPH [mitochondria] | several | - | MECR | -
FAOXC14C14OHmNo1: Fatty Acid Beta Oxidation (C14->C14Oh), Mitochondrial (No1) | FAD [mitochondria] + H2O [mitochondria] + myristoyl-CoA [mitochondria] + 2.3837e-06 prot_P49748 [extracellular] + 2.3837e-06 prot_P40939 [extracellular] → (S)-3-hydroxytetradecanoyl-CoA [mitochondria] + FADH2 [mitochondria] | several | - | ACADVL and HADHA | -
TTDCPT2_REVNo1: Carnitine Transferase (reversible) (No1) | L-carnitine [mitochondria] + myristoyl-CoA [mitochondria] + 0.0057438 prot_P23786 [extracellular] → CoA [mitochondria] + tetradecenoylcarnitine(5) [mitochondria] | several | - | CPT2 | -
TTDCPT2No1: Carnitine Transferase (No1) | CoA [mitochondria] + tetradecenoylcarnitine(5) [mitochondria] + 0.0057438 prot_P23786 [extracellular] → L-carnitine [mitochondria] + myristoyl-CoA [mitochondria] | several | - | CPT2 | -
C181CPT2_REVNo1: Transport of Octadecenoyl Coenzyme A into Mitochondrial Matrix (reversible) (No1) | L-carnitine [mitochondria] + oleoyl-CoA [mitochondria] + 0.0057438 prot_P23786 [extracellular] → CoA [mitochondria] + octadecenoylcarnitine(5) [mitochondria] | several | - | CPT2 | -
C181CPT2No1: Transport of Octadecenoyl Coenzyme A into Mitochondrial Matrix (No1) | CoA [mitochondria] + octadecenoylcarnitine(5) [mitochondria] + 0.0057438 prot_P23786 [extracellular] → L-carnitine [mitochondria] + oleoyl-CoA [mitochondria] | several | - | CPT2 | -
ELAIDCPT2_REVNo1: Carnitine Transferase (reversible) (No1) | (2E)-octadecenoyl-CoA [mitochondria] + L-carnitine [mitochondria] + 0.0057438 prot_P23786 [extracellular] → (9E)-octadecenoylcarnitine [mitochondria] + CoA [mitochondria] | several | - | CPT2 | -
ELAIDCPT2No1: Carnitine Transferase (No1) | (9E)-octadecenoylcarnitine [mitochondria] + CoA [mitochondria] + 0.0057438 prot_P23786 [extracellular] → (2E)-octadecenoyl-CoA [mitochondria] + L-carnitine [mitochondria] | several | - | CPT2 | -
arm_FAOXC1811601m: Beta Oxidation Fatty Acid (arm) | (2E)-octadecenoyl-CoA + 5 CoA + 4 FAD + 5 H2O + 5 NAD+ → pmet_FAOXC1811601m | mitochondria | - | ACADM or ACADS | -
FAOXC1811601mNo1: Beta Oxidation Fatty Acid (No1) | 1.4468e-05 prot_P11310 [extracellular] + pmet_FAOXC1811601m [mitochondria] → 5 acetyl-CoA [mitochondria] + 4 FADH2 [mitochondria] + 5 H+ [mitochondria] + 5 NADH [mitochondria] + octanoyl-CoA [mitochondria] | several | - | ACADM | -
FAOXC1811601mNo2: Beta Oxidation Fatty Acid (No2) | 6.825e-06 prot_P16219 [extracellular] + pmet_FAOXC1811601m [mitochondria] → 5 acetyl-CoA [mitochondria] + 4 FADH2 [mitochondria] + 5 H+ [mitochondria] + 5 NADH [mitochondria] + octanoyl-CoA [mitochondria] | several | - | ACADS | -
LNLNCACPT2_REVNo1: Carnitine Transferase (reversible) (No1) | L-carnitine [mitochondria] + linolenoyl-CoA [mitochondria] + 0.0057438 prot_P23786 [extracellular] → CoA [mitochondria] + Alpha-Linolenyl Carnitine [mitochondria] | several | - | CPT2 | -
LNLNCACPT2No1: Carnitine Transferase (No1) | CoA [mitochondria] + Alpha-Linolenyl Carnitine [mitochondria] + 0.0057438 prot_P23786 [extracellular] → L-carnitine [mitochondria] + linolenoyl-CoA [mitochondria] | several | - | CPT2 | -
RTOTAL2CRNCPT2_REVNo1: R Group Transport into the Mitochondria (reversible) (No1) | L-carnitine [mitochondria] + R Total 2 Coenzyme A [mitochondria] + 0.0057438 prot_P23786 [extracellular] → CoA [mitochondria] + R Total 2 Carnitine [mitochondria] | several | - | CPT2 | -
RTOTAL2CRNCPT2No1: R Group Transport into the Mitochondria (No1) | CoA [mitochondria] + R Total 2 Carnitine [mitochondria] + 0.0057438 prot_P23786 [extracellular] → L-carnitine [mitochondria] + R Total 2 Coenzyme A [mitochondria] | several | - | CPT2 | -
RTOTAL3CRNCPT2_REVNo1: R Group Transport into the Mitochondria (reversible) (No1) | L-carnitine [mitochondria] + R Total 3 Coenzyme A [mitochondria] + 0.0057438 prot_P23786 [extracellular] → CoA [mitochondria] + R Total 3 Carnitine [mitochondria] | several | - | CPT2 | -
RTOTAL3CRNCPT2No1: R Group Transport into the Mitochondria (No1) | CoA [mitochondria] + R Total 3 Carnitine [mitochondria] + 0.0057438 prot_P23786 [extracellular] → L-carnitine [mitochondria] + R Total 3 Coenzyme A [mitochondria] | several | - | CPT2 | -
RTOTALCRNCPT2_REVNo1: R Group Transport into the Mitochondria (reversible) (No1) | L-carnitine [mitochondria] + R Total Coenzyme A [mitochondria] + 0.0057438 prot_P23786 [extracellular] → CoA [mitochondria] + R Total Carnitine [mitochondria] | several | - | CPT2 | -
RTOTALCRNCPT2No1: R Group Transport into the Mitochondria (No1) | CoA [mitochondria] + R Total Carnitine [mitochondria] + 0.0057438 prot_P23786 [extracellular] → L-carnitine [mitochondria] + R Total Coenzyme A [mitochondria] | several | - | CPT2 | -
TETPENT3CPT2_REVNo1: Carnitine Transferase (reversible) (No1) | L-carnitine [mitochondria] + (9Z,12Z,15Z,18Z,21Z)-tetracosapentaenoyl-CoA [mitochondria] + 0.0057438 prot_P23786 [extracellular] → CoA [mitochondria] + (9Z,12Z,15Z,18Z,21Z)-tetracosapentaenoylcarnitine [mitochondria] | several | - | CPT2 | -
TETPENT3CRNt_REV: Transport into the Mitochondria (Carnitine) (reversible) | (9Z,12Z,15Z,18Z,21Z)-tetracosapentaenoylcarnitine [mitochondria] → (9Z,12Z,15Z,18Z,21Z)-tetracosapentaenoylcarnitine [cytosol] | several | - | SLC25A20 | -
TETPENT3CRNt: Transport into the Mitochondria (Carnitine) | (9Z,12Z,15Z,18Z,21Z)-tetracosapentaenoylcarnitine [cytosol] → (9Z,12Z,15Z,18Z,21Z)-tetracosapentaenoylcarnitine [mitochondria] | several | - | SLC25A20 | -
TETPENT3CPT2No1: Carnitine Transferase (No1) | CoA [mitochondria] + (9Z,12Z,15Z,18Z,21Z)-tetracosapentaenoylcarnitine [mitochondria] + 0.0057438 prot_P23786 [extracellular] → L-carnitine [mitochondria] + (9Z,12Z,15Z,18Z,21Z)-tetracosapentaenoyl-CoA [mitochondria] | several | - | CPT2 | -
TETPENT6CPT2_REVNo1: Carnitine Transferase (reversible) (No1) | L-carnitine [mitochondria] + (6Z,9Z,12Z,15Z,18Z)-tetracosapentaenoyl-CoA [mitochondria] + 0.0057438 prot_P23786 [extracellular] → CoA [mitochondria] + (6Z,9Z,12Z,15Z,18Z)-tetracosapentaenoylcarnitine [mitochondria] | several | - | CPT2 | -
TETPENT6CRNt_REV: Transport into the Mitochondria (Carnitine) (reversible) | (6Z,9Z,12Z,15Z,18Z)-tetracosapentaenoylcarnitine [mitochondria] → (6Z,9Z,12Z,15Z,18Z)-tetracosapentaenoylcarnitine [cytosol] | several | 3.6.1.15 | SLC25A20 | -
TETPENT6CRNt: Transport into the Mitochondria (Carnitine) | (6Z,9Z,12Z,15Z,18Z)-tetracosapentaenoylcarnitine [cytosol] → (6Z,9Z,12Z,15Z,18Z)-tetracosapentaenoylcarnitine [mitochondria] | several | 3.6.1.15 | SLC25A20 | -
TETPENT6CPT2No1: Carnitine Transferase (No1) | CoA [mitochondria] + (6Z,9Z,12Z,15Z,18Z)-tetracosapentaenoylcarnitine [mitochondria] + 0.0057438 prot_P23786 [extracellular] → L-carnitine [mitochondria] + (6Z,9Z,12Z,15Z,18Z)-tetracosapentaenoyl-CoA [mitochondria] | several | - | CPT2 | -
TETTET6CPT2_REVNo1: Carnitine Transferase (reversible) (No1) | L-carnitine [mitochondria] + (9Z,12Z,15Z,18Z)-tetracosatetraenoyl-CoA [mitochondria] + 0.0057438 prot_P23786 [extracellular] → CoA [mitochondria] + (9Z,12Z,15Z,18Z)-tetracosatetraenoylcarnitine [mitochondria] | several | - | CPT2 | -
TETTET6CRNt_REV: Transport into the Mitochondria (Carnitine) (reversible) | (9Z,12Z,15Z,18Z)-tetracosatetraenoylcarnitine [mitochondria] → (9Z,12Z,15Z,18Z)-tetracosatetraenoylcarnitine [cytosol] | several | - | SLC25A20 | -
TETTET6CRNt: Transport into the Mitochondria (Carnitine) | (9Z,12Z,15Z,18Z)-tetracosatetraenoylcarnitine [cytosol] → (9Z,12Z,15Z,18Z)-tetracosatetraenoylcarnitine [mitochondria] | several | - | SLC25A20 | -
TETTET6CPT2No1: Carnitine Transferase (No1) | CoA [mitochondria] + (9Z,12Z,15Z,18Z)-tetracosatetraenoylcarnitine [mitochondria] + 0.0057438 prot_P23786 [extracellular] → L-carnitine [mitochondria] + (9Z,12Z,15Z,18Z)-tetracosatetraenoyl-CoA [mitochondria] | several | - | CPT2 | -
OCD11CRNCPT2_REVNo1: Transport of 11-Octadecenoyl Carnitine into the Mitochondrial Matrix (reversible) (No1) | L-carnitine [mitochondria] + 11-Octadecenoyl Coenzyme A [mitochondria] + 0.0057438 prot_P23786 [extracellular] → CoA [mitochondria] + 11-Octadecenoyl Carnitine [mitochondria] | several | - | CPT2 | -
arm_FAOXC183803m: Beta Oxidation of Fatty Acid (arm) | 5 CoA + 2 FAD + 5 H2O + linolenoyl-CoA + 5 NAD+ → pmet_FAOXC183803m | mitochondria | - | ACADM or ACADS | -
FAOXC183803mNo1: Beta Oxidation of Fatty Acid (No1) | 1.4468e-05 prot_P11310 [extracellular] + pmet_FAOXC183803m [mitochondria] → 5 acetyl-CoA [mitochondria] + 2 FADH2 [mitochondria] + 5 H+ [mitochondria] + 5 NADH [mitochondria] + octanoyl-CoA [mitochondria] | several | - | ACADM | -
FAOXC183803mNo2: Beta Oxidation of Fatty Acid (No2) | 6.825e-06 prot_P16219 [extracellular] + pmet_FAOXC183803m [mitochondria] → 5 acetyl-CoA [mitochondria] + 2 FADH2 [mitochondria] + 5 H+ [mitochondria] + 5 NADH [mitochondria] + octanoyl-CoA [mitochondria] | several | - | ACADS | -
FAOXC183C163mNo1: Fatty Acid Beta Oxidation (C18:3->C16:3), Mitochondrial (No1) | CoA [mitochondria] + FAD [mitochondria] + H2O [mitochondria] + linolenoyl-CoA [mitochondria] + NAD+ [mitochondria] + 6.825e-06 prot_P49748 [extracellular] + 6.825e-06 prot_P40939 [extracellular] + 6.825e-06 prot_P55084 [extracellular] → acetyl-CoA [mitochondria] + FADH2 [mitochondria] + H+ [mitochondria] + NADH [mitochondria] + 7,10,13-Hexadecatrienoyl Coenzyme A [mitochondria] | several | - | ACADVL and HADHA and HADHB | -
FAOXC163C143mNo1: Fatty Acid Beta Oxidation (C16:3->C14:3), Mitochondrial (No1) | CoA [mitochondria] + FAD [mitochondria] + H2O [mitochondria] + NAD+ [mitochondria] + 7,10,13-Hexadecatrienoyl Coenzyme A [mitochondria] + 6.825e-06 prot_P49748 [extracellular] + 6.825e-06 prot_P40939 [extracellular] + 6.825e-06 prot_P55084 [extracellular] → acetyl-CoA [mitochondria] + FADH2 [mitochondria] + H+ [mitochondria] + NADH [mitochondria] + 5,8,11-Tetradecatrienoyl Coenzyme A [mitochondria] | several | - | ACADVL and HADHA and HADHB | -
FAOXC143C123mNo1: Fatty Acid Beta Oxidation (C14:3->C12:3), Mitochondrial (No1) | CoA [mitochondria] + FAD [mitochondria] + H2O [mitochondria] + NAD+ [mitochondria] + 5,8,11-Tetradecatrienoyl Coenzyme A [mitochondria] + 6.825e-06 prot_P49748 [extracellular] + 6.825e-06 prot_P40939 [extracellular] + 6.825e-06 prot_P55084 [extracellular] → acetyl-CoA [mitochondria] + FADH2 [mitochondria] + H+ [mitochondria] + NADH [mitochondria] + 3,6,9-Dodecatrienoyl Coenzyme A [mitochondria] | several | - | ACADVL and HADHA and HADHB | -
FAOXC123mNo1: Isomerization (C12:3), Mitochondrial (No1) | 3,6,9-Dodecatrienoyl Coenzyme A [mitochondria] + 1.0175e-05 prot_P42126 [extracellular] → 2,6,9-Dodecatrienoyl Coenzyme A [mitochondria] | several | - | ECI1 | -
FAOXC123C102mNo1: Fatty Acid Beta Oxidation (C12:3->C10:2), Mitochondrial (No1) | CoA [mitochondria] + H2O [mitochondria] + NAD+ [mitochondria] + 2,6,9-Dodecatrienoyl Coenzyme A [mitochondria] + 1.5288e-07 prot_P30084 [extracellular] + 1.5288e-07 prot_Q16836 [extracellular] + 1.5288e-07 prot_P42765 [extracellular] → acetyl-CoA [mitochondria] + H+ [mitochondria] + NADH [mitochondria] + 4,7-Decadienoyl Coenzyme A [mitochondria] | several | - | ECHS1 and HADH and ACAA2 | -
FAOXC102C103mNo1: Fatty Acid Beta Oxidation (C10:2->C10:3), Mitochondrial (No1) | FAD [mitochondria] + 4,7-Decadienoyl Coenzyme A [mitochondria] + 1.4468e-05 prot_P11310 [extracellular] → FADH2 [mitochondria] + 2,4,7-Decatrienoyl Coenzyme A [mitochondria] | several | - | ACADM | -
FAOXC103C102mNo1: Fatty Acid Beta Oxidation (C10:3->C10:2), Mitochondrial (No1) | H+ [mitochondria] + NADPH [mitochondria] + 2,4,7-Decatrienoyl Coenzyme A [mitochondria] + 2.924e-05 prot_Q16698 [extracellular] → NADP+ [mitochondria] + 3,7-Decadienoyl Coenzyme A [mitochondria] | several | - | DECR1 | -
FAOXC102mNo1: Isomerization (C10:2), Mitochondrial (No1) | 3,7-Decadienoyl Coenzyme A [mitochondria] + 1.0175e-05 prot_P42126 [extracellular] → 2,7-Decadienoyl Coenzyme A [mitochondria] | several | - | ECI1 | -
FAOXC102C81mNo1: Fatty Acid Beta Oxidation (C10:2->C8:1), Mitochondrial (No1) | CoA [mitochondria] + H2O [mitochondria] + NAD+ [mitochondria] + 2,7-Decadienoyl Coenzyme A [mitochondria] + 1.5288e-07 prot_P30084 [extracellular] + 1.5288e-07 prot_Q16836 [extracellular] + 1.5288e-07 prot_P42765 [extracellular] → acetyl-CoA [mitochondria] + H+ [mitochondria] + NADH [mitochondria] + 5-Octenoyl Coenzyme A [mitochondria] | several | - | ECHS1 and HADH and ACAA2 | -
FAOXC81C61mNo1: Fatty Acid Beta Oxidation (C8:1->C6:1), Mitochondrial (No1) | CoA [mitochondria] + FAD [mitochondria] + H2O [mitochondria] + NAD+ [mitochondria] + 5-Octenoyl Coenzyme A [mitochondria] + 1.5288e-07 prot_P11310 [extracellular] + 1.5288e-07 prot_P30084 [extracellular] + 1.5288e-07 prot_Q16836 [extracellular] + 1.5288e-07 prot_P42765 [extracellular] → acetyl-CoA [mitochondria] + FADH2 [mitochondria] + H+ [mitochondria] + NADH [mitochondria] + 3-Hexenoyl Coenzyme A [mitochondria] | several | - | ACADM and ECHS1 and HADH and ACAA2 | -
FAOXC61mNo1: Isomerization (C6:1), Mitochondrial (No1) | 3-Hexenoyl Coenzyme A [mitochondria] + 1.0175e-05 prot_P42126 [extracellular] → (2E)-hexenoyl-CoA [mitochondria] | several | - | ECI1 | -
arm_HEXDTRm: Hydrolysis of 7, 10, 13-Hexadecatrienoylcoa to 7, 10, 13-Hexadecatrienoic Acid (arm) | H2O + 7,10,13-Hexadecatrienoyl Coenzyme A → pmet_HEXDTRm | mitochondria | - | ACOT7 or ACOT8 or ACOT13 or ACOT2 | -
HEXDTRmNo1: Hydrolysis of 7, 10, 13-Hexadecatrienoylcoa to 7, 10, 13-Hexadecatrienoic Acid (No1) | 8.4175e-07 prot_O00154 [extracellular] + pmet_HEXDTRm [mitochondria] → CoA [mitochondria] + H+ [mitochondria] + (Z,Z,Z)-7,10,13-Hexadecatrienoic Acid [mitochondria] | several | - | ACOT7 | -
HEXDTRmNo2: Hydrolysis of 7, 10, 13-Hexadecatrienoylcoa to 7, 10, 13-Hexadecatrienoic Acid (No2) | 1.5964e-07 prot_O14734 [extracellular] + pmet_HEXDTRm [mitochondria] → CoA [mitochondria] + H+ [mitochondria] + (Z,Z,Z)-7,10,13-Hexadecatrienoic Acid [mitochondria] | several | - | ACOT8 | -
HEXDTRmNo3: Hydrolysis of 7, 10, 13-Hexadecatrienoylcoa to 7, 10, 13-Hexadecatrienoic Acid (No3) | 1.5964e-07 prot_Q9NPJ3 [extracellular] + pmet_HEXDTRm [mitochondria] → CoA [mitochondria] + H+ [mitochondria] + (Z,Z,Z)-7,10,13-Hexadecatrienoic Acid [mitochondria] | several | - | ACOT13 | -
HEXDTRmNo4: Hydrolysis of 7, 10, 13-Hexadecatrienoylcoa to 7, 10, 13-Hexadecatrienoic Acid (No4) | 8.4175e-07 prot_P49753 [extracellular] + pmet_HEXDTRm [mitochondria] → CoA [mitochondria] + H+ [mitochondria] + (Z,Z,Z)-7,10,13-Hexadecatrienoic Acid [mitochondria] | several | - | ACOT2 | -
arm_FAOXC1811603m: Beta Oxidation Fatty Acid (arm) | 5 CoA + 4 FAD + 5 H2O + 5 NAD+ + oleoyl-CoA → pmet_FAOXC1811603m | mitochondria | - | ACADM or ACADS | -
FAOXC1811603mNo1: Beta Oxidation Fatty Acid (No1) | 1.4468e-05 prot_P11310 [extracellular] + pmet_FAOXC1811603m [mitochondria] → 5 acetyl-CoA [mitochondria] + 4 FADH2 [mitochondria] + 5 H+ [mitochondria] + 5 NADH [mitochondria] + octanoyl-CoA [mitochondria] | several | - | ACADM | -
FAOXC1811603mNo2: Beta Oxidation Fatty Acid (No2) | 6.825e-06 prot_P16219 [extracellular] + pmet_FAOXC1811603m [mitochondria] → 5 acetyl-CoA [mitochondria] + 4 FADH2 [mitochondria] + 5 H+ [mitochondria] + 5 NADH [mitochondria] + octanoyl-CoA [mitochondria] | several | - | ACADS | -
r0652_REVNo2: Trans-Tetradec-2-Enoyl Coenzyme A Reductase (reversible) (No2) | 0.0016244 prot_Q9BV79 [extracellular] + pmet_r0652_REV [mitochondria] → myristoyl-CoA [mitochondria] + NADP+ [mitochondria] | several | - | MECR | -
r0652No2: Trans-Tetradec-2-Enoyl Coenzyme A Reductase (No2) | 2.9301e-06 prot_Q9BV79 [extracellular] + pmet_r0652 [mitochondria] → (2E)-tetradecenoyl-CoA [mitochondria] + H+ [mitochondria] + NADPH [mitochondria] | several | - | MECR | -
FAOXC16C16OHmNo1: Fatty Acid Beta Oxidation (C16->C16Oh), Mitochondrial (No1) | FAD [mitochondria] + H2O [mitochondria] + palmitoyl-CoA [mitochondria] + 2.3837e-06 prot_P49748 [extracellular] + 2.3837e-06 prot_P40939 [extracellular] → FADH2 [mitochondria] + 3-Hydroxyhexadecanoyl Coenzyme A [mitochondria] | several | - | ACADVL and HADHA | -
r0309_REVNo2: Trans-Hexadec-2-Enoyl Coenzyme A Reductase (reversible) (No2) | 0.0016244 prot_Q9BV79 [extracellular] + pmet_r0309_REV [mitochondria] → NADP+ [mitochondria] + palmitoyl-CoA [mitochondria] | several | - | MECR | -
arm_FAOXC1811602m: Beta Oxidation Fatty Acid (arm) | 5 CoA + 4 FAD + 5 H2O + 5 NAD+ + 11-Octadecenoyl Coenzyme A → pmet_FAOXC1811602m | mitochondria | - | ACADM or ACADS | -
FAOXC1811602mNo1: Beta Oxidation Fatty Acid (No1) | 1.4468e-05 prot_P11310 [extracellular] + pmet_FAOXC1811602m [mitochondria] → 5 acetyl-CoA [mitochondria] + 4 FADH2 [mitochondria] + 5 H+ [mitochondria] + 5 NADH [mitochondria] + octanoyl-CoA [mitochondria] | several | - | ACADM | -
FAOXC1811602mNo2: Beta Oxidation Fatty Acid (No2) | 6.825e-06 prot_P16219 [extracellular] + pmet_FAOXC1811602m [mitochondria] → 5 acetyl-CoA [mitochondria] + 4 FADH2 [mitochondria] + 5 H+ [mitochondria] + 5 NADH [mitochondria] + octanoyl-CoA [mitochondria] | several | - | ACADS | -
FAOXC181C161mNo1: Fatty Acid Beta Oxidation (C18:1->C16:1), Mitochondrial (No1) | CoA [mitochondria] + FAD [mitochondria] + H2O [mitochondria] + NAD+ [mitochondria] + 11-Octadecenoyl Coenzyme A [mitochondria] + 6.825e-06 prot_P49748 [extracellular] + 6.825e-06 prot_P40939 [extracellular] + 6.825e-06 prot_P55084 [extracellular] → acetyl-CoA [mitochondria] + FADH2 [mitochondria] + H+ [mitochondria] + NADH [mitochondria] + palmitoleoyl-CoA [mitochondria] | several | - | ACADVL and HADHA and HADHB | -
arm_FAOXC16180m: Beta Oxidation Fatty Acid (arm) | 4 CoA + 3 FAD + 4 H2O + 4 NAD+ + palmitoleoyl-CoA → pmet_FAOXC16180m | mitochondria | - | ACADM or ACADS | -
FAOXC16180mNo1: Beta Oxidation Fatty Acid (No1) | 1.4468e-05 prot_P11310 [extracellular] + pmet_FAOXC16180m [mitochondria] → 4 acetyl-CoA [mitochondria] + 3 FADH2 [mitochondria] + 4 H+ [mitochondria] + 4 NADH [mitochondria] + octanoyl-CoA [mitochondria] | several | - | ACADM | -
FAOXC16180mNo2: Beta Oxidation Fatty Acid (No2) | 6.825e-06 prot_P16219 [extracellular] + pmet_FAOXC16180m [mitochondria] → 4 acetyl-CoA [mitochondria] + 3 FADH2 [mitochondria] + 4 H+ [mitochondria] + 4 NADH [mitochondria] + octanoyl-CoA [mitochondria] | several | - | ACADS | -
FAOXC161C141mNo1: Fatty Acid Beta Oxidation (C16:1->C14:1), Mitochondrial (No1) | CoA [mitochondria] + FAD [mitochondria] + H2O [mitochondria] + NAD+ [mitochondria] + palmitoleoyl-CoA [mitochondria] + 6.825e-06 prot_P49748 [extracellular] + 6.825e-06 prot_P40939 [extracellular] + 6.825e-06 prot_P55084 [extracellular] → acetyl-CoA [mitochondria] + FADH2 [mitochondria] + H+ [mitochondria] + NADH [mitochondria] + 7-Tetradecenoyl Coenzyme A [mitochondria] | several | - | ACADVL and HADHA and HADHB | -
FAOXC141C121mNo1: Fatty Acid Beta Oxidation (C14:1->C12:1), Mitochondrial (No1) | CoA [mitochondria] + FAD [mitochondria] + H2O [mitochondria] + NAD+ [mitochondria] + 7-Tetradecenoyl Coenzyme A [mitochondria] + 6.825e-06 prot_P49748 [extracellular] + 6.825e-06 prot_P40939 [extracellular] + 6.825e-06 prot_P55084 [extracellular] → acetyl-CoA [mitochondria] + FADH2 [mitochondria] + H+ [mitochondria] + NADH [mitochondria] + 5-Dodecenoyl Coenzyme A [mitochondria] | several | - | ACADVL and HADHA and HADHB | -
FAOXC121C101mNo1: Fatty Acid Beta Oxidation (C12:1->C10:1), Mitochondrial (No1) | CoA [mitochondria] + FAD [mitochondria] + H2O [mitochondria] + NAD+ [mitochondria] + 5-Dodecenoyl Coenzyme A [mitochondria] + 1.5288e-07 prot_P11310 [extracellular] + 1.5288e-07 prot_P30084 [extracellular] + 1.5288e-07 prot_Q16836 [extracellular] + 1.5288e-07 prot_P42765 [extracellular] → acetyl-CoA [mitochondria] + FADH2 [mitochondria] + H+ [mitochondria] + NADH [mitochondria] + trans-3-decenoyl-CoA [mitochondria] | several | - | ACADM and ECHS1 and HADH and ACAA2 | -
FAOXC141C141OHmNo1: Fatty Acid Beta Oxidation (C14:1->C14:1Oh), Mitochondrial (No1) | FAD [mitochondria] + H2O [mitochondria] + 7-Tetradecenoyl Coenzyme A [mitochondria] + 2.3837e-06 prot_P49748 [extracellular] + 2.3837e-06 prot_P40939 [extracellular] → FADH2 [mitochondria] + 3-Hydroxy Tetradecenoyl-7 Coenzyme A [mitochondria] | several | - | ACADVL and HADHA | -
FAOXC161C161OHmNo1: Production of 3-Hydroxyhexadecenoylcoa (No1) | FAD [mitochondria] + H2O [mitochondria] + palmitoleoyl-CoA [mitochondria] + 2.3837e-06 prot_P49748 [extracellular] + 2.3837e-06 prot_P40939 [extracellular] → FADH2 [mitochondria] + 3-Hydroxyhexadecenoyl Coenzyme A [mitochondria] | several | - | ACADVL and HADHA | -
OCD11COACPT1No2: Transport of 11-Octadecenoyl Carnitine into the Mitochondrial Matrix (No2) | 0.0057438 prot_Q92523 [extracellular] + pmet_OCD11COACPT1 [cytosol] → CoA [cytosol] + 11-Octadecenoyl Carnitine [cytosol] | several | - | CPT1B | -
FAOXC5OHc_REVNo2: (3-Hydroxyisovalerylcoa->3-Hydroxyisovalerylcarnitine) (reversible) (No2) | 0.0057438 prot_Q92523 [extracellular] + pmet_FAOXC5OHc_REV [cytosol] → L-carnitine [cytosol] + 3-Hydroxyisovaleryl Coenzyme A [cytosol] | several | - | CPT1B | -
FAOXC5OHcNo2: (3-Hydroxyisovalerylcoa->3-Hydroxyisovalerylcarnitine) (No2) | 0.0057438 prot_Q92523 [extracellular] + pmet_FAOXC5OHc [cytosol] → CoA [cytosol] + 3-Hydroxy-Isovaleryl Carnitine [cytosol] | several | - | CPT1B | -
FAOXC5C5DCc_REVNo2: Production of Glutaryl Carnitine (reversible) (No2) | 0.0057438 prot_Q92523 [extracellular] + pmet_FAOXC5C5DCc_REV [cytosol] → H+ [cytosol] + L-carnitine [cytosol] + glutaryl-CoA [cytosol] | several | - | CPT1B | -
FAOXC5C5DCcNo2: Production of Glutaryl Carnitine (No2) | 0.0057438 prot_Q92523 [extracellular] + pmet_FAOXC5C5DCc [cytosol] → CoA [cytosol] + Glutaryl Carnitine [cytosol] | several | - | CPT1B | -
FAOXC4C4DCc_REVNo2: Succ->C4Dcc (reversible) (No2) | 0.0057438 prot_Q92523 [extracellular] + pmet_FAOXC4C4DCc_REV [cytosol] → L-carnitine [cytosol] + succinyl-CoA [cytosol] | several | - | CPT1B | -
FAOXC4C4DCcNo2: Succ->C4Dcc (No2) | 0.0057438 prot_Q92523 [extracellular] + pmet_FAOXC4C4DCc [cytosol] → CoA [cytosol] + Succinyl Carnitine [cytosol] | several | - | CPT1B | -
arm_RE3148C: RE3148C (arm) | (7Z,10Z,13Z,16Z)-docosatetraenoyl-CoA + malonyl-CoA → pmet_RE3148C | cytosol | - | ELOVL5 or ELOVL4 or ELOVL6 or ELOVL2 | -
RE3148CNo1: RE3148C (No1) | 0.00010288 prot_Q9NYP7 [extracellular] + pmet_RE3148C [cytosol] → 3-oxo-tetracosa-9,12,15,18,21-all-cis-pentaenoyl-CoA [cytosol] + CO2 [cytosol] + CoA [cytosol] + H+ [cytosol] | several | - | ELOVL5 | -
RE3148CNo2: RE3148C (No2) | 0.00010288 prot_Q9GZR5 [extracellular] + pmet_RE3148C [cytosol] → 3-oxo-tetracosa-9,12,15,18,21-all-cis-pentaenoyl-CoA [cytosol] + CO2 [cytosol] + CoA [cytosol] + H+ [cytosol] | several | - | ELOVL4 | -
RE3148CNo3: RE3148C (No3) | 0.00010288 prot_Q9H5J4 [extracellular] + pmet_RE3148C [cytosol] → 3-oxo-tetracosa-9,12,15,18,21-all-cis-pentaenoyl-CoA [cytosol] + CO2 [cytosol] + CoA [cytosol] + H+ [cytosol] | several | - | ELOVL6 | -
RE3148CNo4: RE3148C (No4) | 0.00010288 prot_Q9NXB9 [extracellular] + pmet_RE3148C [cytosol] → 3-oxo-tetracosa-9,12,15,18,21-all-cis-pentaenoyl-CoA [cytosol] + CO2 [cytosol] + CoA [cytosol] + H+ [cytosol] | several | - | ELOVL2 | -
FAOXC3DC_REVNo2: Malonylcoa->Malonylcarnitine (reversible) (No2) | 0.0057438 prot_Q92523 [extracellular] + pmet_FAOXC3DC_REV [cytosol] → L-carnitine [cytosol] + malonyl-CoA [cytosol] | several | - | CPT1B | -
FAOXC3DCNo2: Malonylcoa->Malonylcarnitine (No2) | 0.0057438 prot_Q92523 [extracellular] + pmet_FAOXC3DC [cytosol] → CoA [cytosol] + Malonyl Carnitine [cytosol] | several | - | CPT1B | -
FAOXC12DCc_REVNo2: Formation of Dodecanedioyl Carnitine (reversible) (No2) | 0.0057438 prot_Q92523 [extracellular] + pmet_FAOXC12DCc_REV [cytosol] → L-carnitine [cytosol] + Dodecanedioyl Coenzyme A [cytosol] | several | - | CPT1B | -
FAOXC12DCcNo2: Formation of Dodecanedioyl Carnitine (No2) | 0.0057438 prot_Q92523 [extracellular] + pmet_FAOXC12DCc [cytosol] → CoA [cytosol] + Dodecanedioyl Carnitine [cytosol] | several | - | CPT1B | -
C6DCc_REVNo2: Production of Adipoylcarnitine (reversible) (No2) | 0.0057438 prot_Q92523 [extracellular] + pmet_C6DCc_REV [cytosol] → L-carnitine [cytosol] + Adipoyl Coenzyme A [cytosol] | several | - | CPT1B | -
C6DCcNo2: Production of Adipoylcarnitine (No2) | 0.0057438 prot_Q92523 [extracellular] + pmet_C6DCc [cytosol] → CoA [cytosol] + Adipoyl Carnitine [cytosol] | several | - | CPT1B | -
C60CPT1_REVNo2: Production of Hexanoylcarnitine (reversible) (No2) | 0.0057438 prot_Q92523 [extracellular] + pmet_C60CPT1_REV [cytosol] → hexanoyl-CoA [cytosol] + L-carnitine [cytosol] | several | - | CPT1B | -
C60CPT1No2: Production of Hexanoylcarnitine (No2) | 0.0057438 prot_Q92523 [extracellular] + pmet_C60CPT1 [cytosol] → CoA [cytosol] + Hexanoyl Carnitine [cytosol] | several | - | CPT1B | -
2MB2COAc_REV: Transport of 2-Methylcrotonoyl Coenzyme A into Cytosol (reversible) | tiglyl-CoA [cytosol] → tiglyl-CoA [mitochondria] | several | - | DBI | -
2MB2COAc: Transport of 2-Methylcrotonoyl Coenzyme A into Cytosol | tiglyl-CoA [mitochondria] → tiglyl-CoA [cytosol] | several | - | DBI | -
C51CPT1_REVNo2: Production of Tiglylcarnitine (reversible) (No2) | 0.0057438 prot_Q92523 [extracellular] + pmet_C51CPT1_REV [cytosol] → L-carnitine [cytosol] + tiglyl-CoA [cytosol] | several | - | CPT1B | -
C51CPT1No2: Production of Tiglylcarnitine (No2) | 0.0057438 prot_Q92523 [extracellular] + pmet_C51CPT1 [cytosol] → CoA [cytosol] + Tiglyl Carnitine [cytosol] | several | - | CPT1B | -
C4OHc_REVNo2: Production of 3-Hydroxybytyryl Carnitinec (reversible) (No2) | 0.0057438 prot_Q92523 [extracellular] + pmet_C4OHc_REV [cytosol] → L-carnitine [cytosol] + (R)-3-hydroxybutanoyl-CoA [cytosol] | several | - | CPT1B | -
C4OHcNo2: Production of 3-Hydroxybytyryl Carnitinec (No2) | 0.0057438 prot_Q92523 [extracellular] + pmet_C4OHc [cytosol] → CoA [cytosol] + 3-Hydroxy Butyryl Carnitine [cytosol] | several | - | CPT1B | -
C18OHc_REVNo2: Production of 3-Hydroxyoctadecanoylcarnitine (reversible) (No2) | 0.0057438 prot_Q92523 [extracellular] + pmet_C18OHc_REV [cytosol] → L-carnitine [cytosol] + (S)-3-Hydroxyoctadecanoyl Coenzyme A [cytosol] | several | - | CPT1B | -
C18OHcNo2: Production of 3-Hydroxyoctadecanoylcarnitine (No2) | 0.0057438 prot_Q92523 [extracellular] + pmet_C18OHc [cytosol] → CoA [cytosol] + 3-Hydroxyoctadecanoyl Carnitine [cytosol] | several | - | CPT1B | -
C182OHc_REVNo2: Production of 3-Hydroxyoctadecadienoylcarnitine (reversible) (No2) | 0.0057438 prot_Q92523 [extracellular] + pmet_C182OHc_REV [cytosol] → L-carnitine [cytosol] + 3-Hydroxyoctadecadienoyl Coenzyme A [cytosol] | several | - | CPT1B | -